One subsystem of NP_bin_48_pep (JianfengLiu1/Biohydrogen_GEMs_iMeta), a genome-scale metabolic model of an organism or community that the file does not name: 3 reactions.
The model file names no subsystems; reactions are grouped by the subsystem or pathway that their identifiers have in BiGG, VMH, KEGG or MetaCyc, so a group may be only a fragment of its pathway.

1. Acetylornithine transaminase, EC 2.6.1.11
   N2-Acetyl-L-ornithine + 2-Oxoglutarate <-> N-Acetyl-L-glutamate 5-semialdehyde + L-Glutamate  (cytosol)
   Rhea http://identifiers.org/rhea/18049,http://identifiers.org/rhea/18050,http://identifiers.org/rhea/18051,http://identifiers.org/rhea/18052

2. N-acetyl-g-glutamyl-phosphate reductase, EC 1.2.1.38
   N-Acetyl-L-glutamate 5-semialdehyde + Nicotinamide adenine dinucleotide phosphate + Phosphate <-> N-Acetyl-L-glutamyl 5-phosphate + H+ + Nicotinamide adenine dinucleotide phosphate - reduced  (cytosol)
   Rhea http://identifiers.org/rhea/21588,http://identifiers.org/rhea/21589,http://identifiers.org/rhea/21590,http://identifiers.org/rhea/21591

3. Argininosuccinate lyase, EC 4.3.2.1
   N(omega)-(L-Arginino)succinate <-> L-Arginine + Fumarate  (cytosol)
   Rhea http://identifiers.org/rhea/24020,http://identifiers.org/rhea/24021,http://identifiers.org/rhea/24022,http://identifiers.org/rhea/24023

Subsystem: Arginine and proline metabolism